One subsystem of AGORA2 Lactobacillus paracasei subsp tolerans Lpl7, a genome-scale metabolic model of Lactobacillus paracasei subsp tolerans Lpl7, version 2.01: 6 reactions and 11 genes.
Reactions are grouped by the subsystem they have in other AGORA2 strains.

reaction | equation | compartment | EC | gene rule | PMID
S-Alkyl-L-cysteine S-oxide alkyl-sulfenate-lyase | S-Alkyl-L-cysteine S-oxide <-> 2-aminoacrylic acid + Alkyl sulfenate | cytoplasm | - | LPL7_RS10705 or WP_003586752.1 | -
thiol-containing-reductant:hydroperoxide oxidoreductase | 2 Aryl thiol + Hydroperoxide <-> H2O + alcohol + Oxidized thiol-containing reductant (R-S-S-R) | cytoplasm | - | WP_003567571.1 | -
2-mercaptoethanesulfonate,acetoacetate:NADP+ oxidoreductase | Acetoacetate + Coenzyme M + NADP+ <-> CO2 + NADPH + 2-(2-Oxopropylthio)ethanesulfonate | cytoplasm | - | WP_003564228.1 | -
S-Methyl-3-phospho-1-thio-D-glycerate phosphohydrolase | H2O + S-Methyl-3-phospho-1-thio-D-glycerate <-> H+ + S-Methyl-1-thio-D-glycerate + phosphate | cytoplasm | - | LPL7_RS07085 | -
Thioredoxin reductase (EC 1.8.1.9) | H+ + NADPH + Oxidized thioredoxin <-> NADP+ + Reduced thioredoxin | cytoplasm | 1.8.1.9 | LPL7_RS10445 or LPL7_RS06755 | -
Thiosulfate thiol sulfurtransferase | 2 Reduced glutathione + thiosulfate(2-) <-> Oxidized glutathione + Hydrogen sulfide + Sulfite | cytoplasm | - | WP_003574915.1 or WP_003584302.1 or WP_003590598.1 or LPL7_RS11630 | -

Subsystem: Sulfur metabolism